AGORA2 Escherichia coli EC4421: Citric acid cycle
Organism: Escherichia coli EC4421
24 reactions and 36 genes.

- Citrate ⇌ cis-Aconitate + H2O in the cytosol. aconitase (half-reaction A, Citrate hydro-lyase) (EC 4.2.1.3), encoded by ECEC4421_RS24295 or (ECEC4421_RS16340 and ECEC4421_RS16340).
- cis-Aconitate + H2O ⇌ Isocitrate in the cytosol. aconitase (half-reaction B, Isocitrate hydro-lyase) (EC 4.2.1.3), encoded by ECEC4421_RS24295 or (ECEC4421_RS16340 and ECEC4421_RS16340).
- Isocitrate + NAD+ → 2-Oxoglutarate + CO2 + NADH in the cytosol. isocitrate dehydrogenase NAD irreversible, no gene assigned.
- 2-Oxoglutarate + H+ + Thiamine diphosphate → 3-Carboxy-1-hydroxypropyl-ThPP + CO2 in the cytosol. 2-oxoglutarate dehydrogenase (EC 1.2.4.2), encoded by 1005527.3.745_11.peg or 1005527.3.746_12.peg or 1005527.3.95_13.peg.
- 3-Carboxy-1-hydroxypropyl-ThPP + lipoamide ⇌ S-Succinyldihydrolipoamide + Thiamine diphosphate in the cytosol. 3-Carboxy-1-hydroxypropyl-ThPP:lipoamide (EC 1.2.4.2), encoded by 1005527.3.745_11.peg or 1005527.3.746_12.peg or 1005527.3.95_13.peg.
- Isocitrate + NADP+ → 2-Oxoglutarate + CO2 + NADPH in the cytosol. Isocitrate Dehydrogenase (NADP) (EC 1.1.1.42), encoded by 1005527.3.1511_7.peg.
- Isocitrate → glyoxylate + Succinate in the cytosol. Isocitrate lyase (EC 4.1.3.1), encoded by 1005527.3.4724_41.peg.
- FAD + Succinate → FADH2 + Fumarate in the cytosol. succinate dehydrogenase, no gene assigned.
- Fumarate + Menaquinol 8 → Menaquinone 8 + Succinate in the cytosol. fumarate reductase (EC 1.3.99.1), encoded by 1005527.3.4885_26.peg or 1005527.3.4886_24.peg.
- Menaquinone 8 + Succinate → Fumarate + Menaquinol 8 in the cytosol. succinate dehydrogenase (irreversible) (menaquinone8), encoded by 1005527.3.740_29.peg or 1005527.3.741_33.peg.
- 2-Demethylmenaquinol 8 + Fumarate → 2-Demethylmenaquinone 8 + Succinate in the cytosol. fumarate reductase (EC 1.3.99.1), encoded by 1005527.3.4885_26.peg or 1005527.3.4886_24.peg.
- Ubiquinone-8 + Succinate → Fumarate + Ubiquinol-8 in the cytosol. succinate dehydrogenase (irreversible) (EC 1.3.5.2), encoded by 1005527.3.740_29.peg or 1005527.3.741_33.peg.
- Fumarate + Ubiquinol-8 → Ubiquinone-8 + Succinate in the cytosol. fumarate reductase (EC 1.3.99.1), no gene assigned.
- ATP + CoA + Succinate ⇌ ADP + phosphate + Succinyl-CoA in the cytosol. succinyl-CoA synthetase (ADP-forming) (EC 6.2.1.5), encoded by 1005527.3.747_21.peg or 1005527.3.748_20.peg.
- dihydrolipoamide + Succinyl-CoA → S-Succinyldihydrolipoamide + CoA in the cytosol. succinyl-CoA:enzyme N6-(dihydrolipoyl)lysine S-succinyltransferase, irreversible, encoded by 1005527.3.745_11.peg or 1005527.3.746_12.peg or 1005527.3.95_13.peg.
- Fumarate + H2O ⇌ L-malate in the cytosol. Fumarase (EC 4.2.1.2), encoded by 1005527.3.2056_36.peg or 1005527.3.2057_34.peg or 1005527.3.4852_35.peg or 1005527.3.4870_36.peg or 1005527.3.753_37.peg.
- FAD + L-malate → FADH2 + Oxaloacetate in the cytosol. (S)-Malate:FAD oxidoreductase, irreversible, encoded by WP_000758066.1 or ECEC4421_RS11415.
- L-malate + NAD+ ⇌ H+ + NADH + Oxaloacetate in the cytosol. Malate Dehydrogenase (EC 1.1.1.299, 1.1.1.37), encoded by 1005527.3.3871_38.peg.
- ITP(3-) + Oxaloacetate → CO2 + IDP(3-) + Phosphoenolpyruvate in the cytosol. ITP oxaloacetate carboxy lyase adding ITP phosphoenolpyruvate forming, irreversible, encoded by ECEC4421_RS04425.
- Citrate + CoA + H+ ⇌ Acetyl-CoA + H2O + Oxaloacetate in the cytosol. Oxaloacetate synthase, reversible (EC 2.3.3.1, 2.3.3.3, 4.1.3.7), encoded by 1005527.3.738.peg.
- ATP + Oxaloacetate → ADP + CO2 + Phosphoenolpyruvate in the cytosol. phosphoenolpyruvate carboxykinase (EC 4.1.1.49), encoded by ECEC4421_RS05740.
- L-malate + NAD+ → CO2 + NADH + Pyruvate in the cytosol. malic enzyme (NAD) (EC 1.1.1.38), encoded by WP_000433455.1 or ECEC4421_RS15565.
- Citrate → Acetate + Oxaloacetate in the cytosol. Citrate Lyase (EC 4.1.3.6), encoded by ECEC4421_RS21680 or ECEC4421_RS21685 or ECEC4421_RS21675.
- FADH2 + Ubiquinone-8 ⇌ FAD + Ubiquinol-8 in the cytosol. succinate dehyrdogenase (EC 1.3.99.1), encoded by ((WP_000775540.1 or ECEC4421_RS21210 or ECEC4421_RS01635) and (ECEC4421_RS21205 or ECEC4421_RS01640)) or ECEC4421_RS0125095 or ECEC4421_RS21215.